One subsystem of Phenylobacterium-zucineum (paromita98/RECONSTRUCTION-OF-GENOME-SCALE-METABOLIC-MODEL), a genome-scale metabolic model of Phenylobacterium zucineum: 3 reactions.

- H2O + DNTP ⇌ H+ + PNP + DETP in the cytosol. rxn03721 (EC 3.1.8.1), no gene assigned.
- H2O + Paraoxon ⇌ H+ + PNP + Diethylphosphoric acid in the cytosol. rxn03837 (EC 3.1.8.1), no gene assigned.
- H2O + Aryl dialkyl phosphate ⇌ H+ + Phenol + Dialkyl phosphate in the cytosol. rxn11584 (EC 3.1.8.1), no gene assigned.

Subsystem: parathion degradation